A KEGG organism pathway
Organism: Lotus japonicus (Eukaryotes > Plants > Eudicots > Pea family) (part 1 of 2)
Genes are placed on KEGG's reference pathway by orthology. The organism may not use every step.

Reaction sequence 1
1. Pyruvate => (S)-2-Acetolactate. (S)-2-Acetolactate + CO2 <=> 2 Pyruvate (R00226, EC 2.2.1.6). Catalysed by acetolactate synthase I/II/III large subunit: Lj1g3v1513620.1, Lj6g3v2043240.1; acetolactate synthase I/III small subunit: 130711396, Lj4g3v2689680.1, Lj4g3v2689680.2.
2. (S)-2-Acetolactate <=> 3-Hydroxy-3-methyl-2-oxobutanoic acid (R05071, EC 1.1.1.86). Catalysed by ketol-acid reductoisomerase: 130742687, Lj0g3v0306839.1.
3. 3-Hydroxy-3-methyl-2-oxobutanoic acid => (R)-2,3-Dihydroxy-3-methylbutanoate. (R)-2,3-Dihydroxy-3-methylbutanoate + NADP+ <=> 3-Hydroxy-3-methyl-2-oxobutanoic acid + NADPH + H+ (R04440, EC 1.1.1.86). Catalysed by ketol-acid reductoisomerase: 130742687, Lj0g3v0306839.1.
Alternative to steps 2-3: (S)-2-Acetolactate => (R)-2,3-Dihydroxy-3-methylbutanoate. (R)-2,3-Dihydroxy-3-methylbutanoate + NADP+ <=> (S)-2-Acetolactate + NADPH + H+ (R04439, EC 1.1.1.86). Catalysed by ketol-acid reductoisomerase: 130742687, Lj0g3v0306839.1.
4. (R)-2,3-Dihydroxy-3-methylbutanoate => 3-Methyl-2-oxobutanoic acid. (R)-2,3-Dihydroxy-3-methylbutanoate <=> 3-Methyl-2-oxobutanoic acid + H2O (R04441, EC 4.2.1.9). Catalysed by dihydroxy-acid dehydratase: 130723665, Lj6g3v1880240.1.
5. 3-Methyl-2-oxobutanoic acid <=> L-Valine. L-Valine + 2-Oxoglutarate <=> 3-Methyl-2-oxobutanoic acid + L-Glutamate (R01214, EC 2.6.1.42). Catalysed by branched-chain amino acid aminotransferase: 130714047, 130723989, 130724052, 130740943, Lj0g3v0097809.1, Lj0g3v0334729.1, Lj0g3v0334729.2, Lj0g3v0334729.3, Lj2g3v1983990.1, Lj4g3v0412790.1, Lj4g3v0412790.2, Lj4g3v0412790.3, Lj4g3v0412790.4.
6. New starting compound: 2-Oxobutanoate => (S)-2-Aceto-2-hydroxybutanoate. Pyruvate + 2-Oxobutanoate <=> (S)-2-Aceto-2-hydroxybutanoate + CO2 (R08648, EC 2.2.1.6). Catalysed by acetolactate synthase I/II/III large subunit: Lj1g3v1513620.1, Lj6g3v2043240.1; acetolactate synthase I/III small subunit: 130711396, Lj4g3v2689680.1, Lj4g3v2689680.2.
7. (S)-2-Aceto-2-hydroxybutanoate <=> (R)-3-Hydroxy-3-methyl-2-oxopentanoate (R05069, EC 1.1.1.86). Catalysed by ketol-acid reductoisomerase: 130742687, Lj0g3v0306839.1.
8. (R)-3-Hydroxy-3-methyl-2-oxopentanoate => (R)-2,3-Dihydroxy-3-methylpentanoate. (R)-2,3-Dihydroxy-3-methylpentanoate + NADP+ <=> (R)-3-Hydroxy-3-methyl-2-oxopentanoate + NADPH + H+ (R05068, EC 1.1.1.86). Catalysed by ketol-acid reductoisomerase: 130742687, Lj0g3v0306839.1.
9. (R)-2,3-Dihydroxy-3-methylpentanoate => (S)-3-Methyl-2-oxopentanoic acid. (R)-2,3-Dihydroxy-3-methylpentanoate <=> (S)-3-Methyl-2-oxopentanoic acid + H2O (R05070, EC 4.2.1.9). Catalysed by dihydroxy-acid dehydratase: 130723665, Lj6g3v1880240.1.
10. (S)-3-Methyl-2-oxopentanoic acid <=> L-Isoleucine. L-Isoleucine + 2-Oxoglutarate <=> (S)-3-Methyl-2-oxopentanoic acid + L-Glutamate (R02199, EC 2.6.1.42). Catalysed by branched-chain amino acid aminotransferase: 130714047, 130723989, 130724052, 130740943, Lj0g3v0097809.1, Lj0g3v0334729.1, Lj0g3v0334729.2, Lj0g3v0334729.3, Lj2g3v1983990.1, Lj4g3v0412790.1, Lj4g3v0412790.2, Lj4g3v0412790.3, Lj4g3v0412790.4.

Reaction sequence 2
1. L-Aspartate => 4-Phospho-L-aspartate. ATP + L-Aspartate <=> ADP + 4-Phospho-L-aspartate (R00480, EC 2.7.2.4). Catalysed by aspartate kinase: 130729772, 130737945, Lj1g3v3904250.1; bifunctional aspartokinase / homoserine dehydrogenase 1: 130713812, 130722236, Lj4g3v2578310.1, Lj6g3v0292010.1.
2. 4-Phospho-L-aspartate => L-Aspartate 4-semialdehyde. L-Aspartate 4-semialdehyde + Orthophosphate + NADP+ <=> 4-Phospho-L-aspartate + NADPH + H+ (R02291, EC 1.2.1.11). Catalysed by aspartate-semialdehyde dehydrogenase: 130713513, Lj4g3v3113380.1, Lj4g3v3113380.2, Lj4g3v3113380.3.
3. L-Aspartate 4-semialdehyde => (2S,4S)-4-Hydroxy-2,3,4,5-tetrahydrodipicolinate. L-Aspartate 4-semialdehyde + Pyruvate <=> (2S,4S)-4-Hydroxy-2,3,4,5-tetrahydrodipicolinate + H2O (R10147, EC 4.3.3.7). Catalysed by 4-hydroxy-tetrahydrodipicolinate synthase: 130713351, 130728150, 130746642, 130746643, 130746644, 130746645, 130746647, 130746648, Lj0g3v0100599.1, Lj1g3v2582190.1, Lj3g3v2723700.1, Lj3g3v2723750.1, Lj3g3v2723870.1, Lj3g3v2723890.1.
4. (2S,4S)-4-Hydroxy-2,3,4,5-tetrahydrodipicolinate => 2,3,4,5-Tetrahydrodipicolinate. 2,3,4,5-Tetrahydrodipicolinate + NAD+ + H2O <=> (2S,4S)-4-Hydroxy-2,3,4,5-tetrahydrodipicolinate + NADH + H+ (R04198, EC 1.17.1.8). Catalysed by 4-hydroxy-tetrahydrodipicolinate reductase: 130746212. Alternatively: 2,3,4,5-Tetrahydrodipicolinate + NADP+ + H2O <=> (2S,4S)-4-Hydroxy-2,3,4,5-tetrahydrodipicolinate + NADPH + H+ (R04199, EC 1.17.1.8). Catalysed by 4-hydroxy-tetrahydrodipicolinate reductase: 130746212.
5. 2,3,4,5-Tetrahydrodipicolinate => LL-2,6-Diaminoheptanedioate. LL-2,6-Diaminoheptanedioate + 2-Oxoglutarate <=> 2,3,4,5-Tetrahydrodipicolinate + L-Glutamate + H2O (R07613, EC 2.6.1.83). Catalysed by LL-diaminopimelate aminotransferase: 130711310, 130721863, 130723704, 130731739, Lj4g3v0338190.1, Lj4g3v0412700.1, Lj6g3v1078410.1, Lj6g3v2218710.1.
6. LL-2,6-Diaminoheptanedioate <=> meso-2,6-Diaminoheptanedioate (R02735, EC 5.1.1.7). Catalysed by diaminopimelate epimerase: 130730424, 130743541, 130743542, Lj1g3v3704970.1, Lj1g3v4565030.1.
7. meso-2,6-Diaminoheptanedioate => L-Lysine. meso-2,6-Diaminoheptanedioate <=> L-Lysine + CO2 (R00451, EC 4.1.1.20). Catalysed by diaminopimelate decarboxylase: 130730356, Lj1g3v4580610.1, Lj1g3v4580610.2, Lj1g3v4580610.3.

Reaction sequence 3
1. 5-Phospho-alpha-D-ribose 1-diphosphate => 1-(5-Phospho-D-ribosyl)-ATP. 1-(5-Phospho-D-ribosyl)-ATP + Diphosphate <=> ATP + 5-Phospho-alpha-D-ribose 1-diphosphate (R01071, EC 2.4.2.17). Catalysed by ATP phosphoribosyltransferase: 130713485, Lj4g3v2400820.1.
2. 1-(5-Phospho-D-ribosyl)-ATP => Phosphoribosyl-AMP. 1-(5-Phospho-D-ribosyl)-ATP + H2O <=> Phosphoribosyl-AMP + Diphosphate (R04035, EC 3.6.1.31). Catalysed by phosphoribosyl-AMP cyclohydrolase / phosphoribosyl-ATP pyrophosphohydrolase: Lj1g3v3918060.1, Lj1g3v3918060.2, Lj2g3v0911700.1.
3. Phosphoribosyl-AMP => 5-(5-Phospho-D-ribosylaminoformimino)-1-(5-phosphoribosyl)-imidazole-4-carboxamide. Phosphoribosyl-AMP + H2O <=> 5-(5-Phospho-D-ribosylaminoformimino)-1-(5-phosphoribosyl)-imidazole-4-carboxamide (R04037, EC 3.5.4.19). Catalysed by phosphoribosyl-AMP cyclohydrolase / phosphoribosyl-ATP pyrophosphohydrolase: Lj1g3v3918060.1, Lj1g3v3918060.2, Lj2g3v0911700.1.
4. 5-(5-Phospho-D-ribosylaminoformimino)-1-(5-phosphoribosyl)-imidazole-4-carboxamide <=> N-(5'-Phospho-D-1'-ribulosylformimino)-5-amino-1-(5''-phospho-D-ribosyl)-4-imidazolecarboxamide (R04640, EC 5.3.1.16). Catalysed by phosphoribosylformimino-5-aminoimidazole carboxamide ribotide isomerase: 130743472, Lj1g3v0969950.1, Lj1g3v0969950.2, Lj1g3v0969950.3, Lj1g3v0969950.4.
5. N-(5'-Phospho-D-1'-ribulosylformimino)-5-amino-1-(5''-phospho-D-ribosyl)-4-imidazolecarboxamide => D-erythro-1-(Imidazol-4-yl)glycerol 3-phosphate. N-(5'-Phospho-D-1'-ribulosylformimino)-5-amino-1-(5''-phospho-D-ribosyl)-4-imidazolecarboxamide + L-Glutamine <=> D-erythro-1-(Imidazol-4-yl)glycerol 3-phosphate + 1-(5'-Phosphoribosyl)-5-amino-4-imidazolecarboxamide + L-Glutamate (R04558, EC 4.3.2.10). Catalysed by imidazole glycerol-phosphate synthase: 130715833, Lj0g3v0058939.1, Lj0g3v0058939.2, Lj4g3v0014330.1.
6. D-erythro-1-(Imidazol-4-yl)glycerol 3-phosphate => 3-(Imidazol-4-yl)-2-oxopropyl phosphate. D-erythro-1-(Imidazol-4-yl)glycerol 3-phosphate <=> 3-(Imidazol-4-yl)-2-oxopropyl phosphate + H2O (R03457, EC 4.2.1.19). Catalysed by imidazoleglycerol-phosphate dehydratase: 130720665, Lj5g3v2046060.1.
7. 3-(Imidazol-4-yl)-2-oxopropyl phosphate => L-Histidinol phosphate. L-Histidinol phosphate + 2-Oxoglutarate <=> 3-(Imidazol-4-yl)-2-oxopropyl phosphate + L-Glutamate (R03243, EC 2.6.1.9). Catalysed by histidinol-phosphate aminotransferase: 130741292, Lj2g3v2114150.1.
8. L-Histidinol phosphate => L-Histidinol. L-Histidinol phosphate + H2O <=> L-Histidinol + Orthophosphate (R03013, EC 3.1.3.15). Catalysed by inositol-phosphate phosphatase / L-galactose 1-phosphate phosphatase / histidinol-phosphatase: 130729128, Lj1g3v3381210.1, Lj1g3v3381210.2.
9. L-Histidinol => L-Histidinal. L-Histidinol + NAD+ <=> L-Histidinal + NADH + H+ (R03012, EC 1.1.1.23). Catalysed by histidinol dehydrogenase: Lj4g3v0286210.1, Lj6g3v1629740.1.
10. L-Histidinal => L-Histidine. L-Histidinal + H2O + NAD+ <=> L-Histidine + NADH + H+ (R01163, EC 1.1.1.23). Catalysed by histidinol dehydrogenase: Lj4g3v0286210.1, Lj6g3v1629740.1.

Reaction sequence 4 (genes listed for only part of it)
1. L-Aspartate => 4-Phospho-L-aspartate. Reaction R00480 (130729772, 130737945, Lj1g3v3904250.1, 130713812, 130722236, Lj4g3v2578310.1, Lj6g3v0292010.1), as in step 1 of reaction sequence 2.
2. 4-Phospho-L-aspartate => L-Aspartate 4-semialdehyde. Reaction R02291 (130713513, Lj4g3v3113380.1, Lj4g3v3113380.2, Lj4g3v3113380.3), as in step 2 of reaction sequence 2.
3. L-Aspartate 4-semialdehyde => L-Homoserine. L-Homoserine + NAD+ <=> L-Aspartate 4-semialdehyde + NADH + H+ (R01773, EC 1.1.1.3). Catalysed by bifunctional aspartokinase / homoserine dehydrogenase 1: 130713812, 130722236, Lj4g3v2578310.1, Lj6g3v0292010.1. Alternatively: L-Homoserine + NADP+ <=> L-Aspartate 4-semialdehyde + NADPH + H+ (R01775, EC 1.1.1.3). Catalysed by bifunctional aspartokinase / homoserine dehydrogenase 1: 130713812, 130722236, Lj4g3v2578310.1, Lj6g3v0292010.1.
4. L-Homoserine => O-Succinyl-L-homoserine. Reaction R01777. No gene is listed for this step.
5. O-Succinyl-L-homoserine => L-Cystathionine. O-Succinyl-L-homoserine + L-Cysteine <=> L-Cystathionine + Succinate (R03260, EC 2.5.1.48). Catalysed by cystathionine gamma-synthase: Lj1g3v2979230.2, Lj1g3v2979230.3, Lj2g3v1068500.1.
6. From the product of step 3: L-Homoserine => O-Phospho-L-homoserine. ATP + L-Homoserine <=> ADP + O-Phospho-L-homoserine (R01771, EC 2.7.1.39). Catalysed by homoserine kinase: 130732827, Lj2g3v3413250.1, Lj2g3v3413250.2.
7. O-Phospho-L-homoserine => L-Cystathionine. O-Phospho-L-homoserine + L-Cysteine <=> L-Cystathionine + Orthophosphate (R13363, EC 2.5.1.160). Catalysed by plant cystathionine gamma-synthase: 130728540, 130739388.
8. L-Cystathionine => L-Homocysteine. L-Cystathionine + H2O <=> L-Homocysteine + Ammonia + Pyruvate (R01286, EC 4.4.1.13). Catalysed by cysteine-S-conjugate beta-lyase: 130737547, Lj0g3v0349269.1.
9. L-Homocysteine => L-Methionine. 5-Methyltetrahydropteroyltri-L-glutamate + L-Homocysteine <=> Tetrahydropteroyltri-L-glutamate + L-Methionine (R04405, EC 2.1.1.14). Catalysed by 5-methyltetrahydropteroyltriglutamate--homocysteine methyltransferase: 130723002, 130729910, 130737988, Lj0g3v0068489.1, Lj0g3v0068489.2, Lj0g3v0222539.1, Lj1g3v3975830.1.

Reaction sequence 5
1. Phosphoenolpyruvate + D-Erythrose 4-phosphate => 2-Dehydro-3-deoxy-D-arabino-heptonate 7-phosphate. Phosphoenolpyruvate + D-Erythrose 4-phosphate + H2O <=> 2-Dehydro-3-deoxy-D-arabino-heptonate 7-phosphate + Orthophosphate (R01826, EC 2.5.1.54). Catalysed by 3-deoxy-7-phosphoheptulonate synthase: Lj0g3v0105319.1, Lj1g3v0263110.1, Lj6g3v2204800.1.
2. 2-Dehydro-3-deoxy-D-arabino-heptonate 7-phosphate => 3-Dehydroquinate. 2-Dehydro-3-deoxy-D-arabino-heptonate 7-phosphate <=> 3-Dehydroquinate + Orthophosphate (R03083, EC 4.2.3.4). Catalysed by 3-dehydroquinate synthase: 130740609, Lj2g3v1671000.1.
3. 3-Dehydroquinate => 3-Dehydroshikimate. 3-Dehydroquinate <=> 3-Dehydroshikimate + H2O (R03084, EC 4.2.1.10). Catalysed by 3-dehydroquinate dehydratase / shikimate dehydrogenase: 130711111, Lj4g3v0448950.1.
4. 3-Dehydroshikimate => Shikimate. Shikimate + NADP+ <=> 3-Dehydroshikimate + NADPH + H+ (R02413, EC 1.1.1.25). Catalysed by 3-dehydroquinate dehydratase / shikimate dehydrogenase: 130711111, Lj4g3v0448950.1.
5. Shikimate => Shikimate 3-phosphate. ATP + Shikimate <=> ADP + Shikimate 3-phosphate (R02412, EC 2.7.1.71). Catalysed by shikimate kinase: Lj0g3v0093719.1, Lj0g3v0093719.2, Lj0g3v0093719.3, Lj1g3v1218980.2.
6. Shikimate 3-phosphate => 5-O-(1-Carboxyvinyl)-3-phosphoshikimate. Phosphoenolpyruvate + Shikimate 3-phosphate <=> Orthophosphate + 5-O-(1-Carboxyvinyl)-3-phosphoshikimate (R03460, EC 2.5.1.19). Catalysed by 3-phosphoshikimate 1-carboxyvinyltransferase: 130746680, Lj2g3v1239960.1, Lj3g3v2737460.1.
7. 5-O-(1-Carboxyvinyl)-3-phosphoshikimate => Chorismate. 5-O-(1-Carboxyvinyl)-3-phosphoshikimate <=> Chorismate + Orthophosphate (R01714, EC 4.2.3.5). Catalysed by chorismate synthase: 130721238.

Reaction sequence 6
1. Chorismate => Anthranilate. Chorismate + Ammonia <=> Anthranilate + Pyruvate + H2O (R00985, EC 4.1.3.27). Catalysed by anthranilate synthase component I: Lj0g3v0094309.1, Lj5g3v2258610.1, Lj5g3v2258610.2, Lj5g3v2258610.3; anthranilate synthase component II: 130739491, Lj2g3v1106420.1, Lj2g3v1129570.1. Alternatively: Chorismate + L-Glutamine <=> Anthranilate + Pyruvate + L-Glutamate (R00986, EC 4.1.3.27). Catalysed by anthranilate synthase component I: Lj0g3v0094309.1, Lj5g3v2258610.1, Lj5g3v2258610.2, Lj5g3v2258610.3; anthranilate synthase component II: 130739491, Lj2g3v1106420.1, Lj2g3v1129570.1.
2. Anthranilate => N-(5-Phospho-D-ribosyl)anthranilate. N-(5-Phospho-D-ribosyl)anthranilate + Diphosphate <=> Anthranilate + 5-Phospho-alpha-D-ribose 1-diphosphate (R01073, EC 2.4.2.18). Catalysed by anthranilate phosphoribosyltransferase: Lj1g3v0395770.1.
3. N-(5-Phospho-D-ribosyl)anthranilate <=> 1-(2-Carboxyphenylamino)-1-deoxy-D-ribulose 5-phosphate (R03509, EC 5.3.1.24). Catalysed by phosphoribosylanthranilate isomerase: Lj0g3v0127829.1, Lj6g3v0508400.1.
4. 1-(2-Carboxyphenylamino)-1-deoxy-D-ribulose 5-phosphate => Indoleglycerol phosphate. 1-(2-Carboxyphenylamino)-1-deoxy-D-ribulose 5-phosphate <=> Indoleglycerol phosphate + CO2 + H2O (R03508, EC 4.1.1.48). Catalysed by indole-3-glycerol phosphate synthase: 130733524, Lj2g3v2843800.1.
5. Indoleglycerol phosphate => L-Tryptophan. L-Serine + Indoleglycerol phosphate <=> L-Tryptophan + D-Glyceraldehyde 3-phosphate + H2O (R02722, EC 4.2.1.20). Catalysed by tryptophan synthase alpha chain: 130730574, Lj1g3v4450430.1; tryptophan synthase beta chain: Lj0g3v0362709.1, Lj6g3v0896480.1; tryptophan synthase beta chain: 130737606, Lj3g3v2780540.1.

Reaction sequence 7
1. L-Glutamate => N-Acetyl-L-glutamate. Acetyl-CoA + L-Glutamate <=> CoA + N-Acetyl-L-glutamate (R00259, EC 2.3.1.1). Catalysed by glutamate N-acetyltransferase / amino-acid N-acetyltransferase: 130717205, Lj1g3v4554430.1; amino-acid N-acetyltransferase: 130740929, Lj2g3v1979710.1, Lj4g3v0755920.1.
2. N-Acetyl-L-glutamate => N-Acetyl-L-glutamate 5-phosphate. ATP + N-Acetyl-L-glutamate <=> ADP + N-Acetyl-L-glutamate 5-phosphate (R02649, EC 2.7.2.8). Catalysed by acetylglutamate kinase: 130727456, Lj1g3v1943870.1.
3. N-Acetyl-L-glutamate 5-phosphate => N-Acetyl-L-glutamate 5-semialdehyde. N-Acetyl-L-glutamate 5-semialdehyde + Orthophosphate + NADP+ <=> N-Acetyl-L-glutamate 5-phosphate + NADPH + H+ (R03443, EC 1.2.1.38). Catalysed by N-acetyl-gamma-glutamyl-phosphate reductase: 130737412, Lj0g3v0150039.1.
4. N-Acetyl-L-glutamate 5-semialdehyde => N-Acetylornithine. N-Acetylornithine + 2-Oxoglutarate <=> N-Acetyl-L-glutamate 5-semialdehyde + L-Glutamate (R02283, EC 2.6.1.11). Catalysed by acetylornithine aminotransferase: Lj0g3v0182009.1, Lj3g3v0599580.1.
5. N-Acetylornithine => L-Ornithine. N-Acetylornithine + H2O <=> Acetate + L-Ornithine (R00669, EC 3.5.1.14, 3.5.1.16). Catalysed by acetylornithine deacetylase: 130740959, Lj2g3v1984730.1, Lj2g3v1984730.2; aminoacylase: Lj0g3v0037669.1, Lj0g3v0313609.1, Lj0g3v0313609.2, Lj0g3v0313609.3. Alternatively: N-Acetylornithine + L-Glutamate <=> L-Ornithine + N-Acetyl-L-glutamate (R02282, EC 2.3.1.35). Catalysed by glutamate N-acetyltransferase / amino-acid N-acetyltransferase: 130717205, Lj1g3v4554430.1.

Reaction sequence 8
1. Glycerone phosphate <=> D-Glyceraldehyde 3-phosphate. D-Glyceraldehyde 3-phosphate <=> Glycerone phosphate (R01015, EC 5.3.1.1). Catalysed by triosephosphate isomerase (TIM): Lj0g3v0023849.1, Lj0g3v0350789.1, Lj1g3v4668040.1.
2. D-Glyceraldehyde 3-phosphate <=> 3-Phospho-D-glyceroyl phosphate. D-Glyceraldehyde 3-phosphate + Orthophosphate + NAD+ <=> 3-Phospho-D-glyceroyl phosphate + NADH + H+ (R01061, EC 1.2.1.12). Catalysed by glyceraldehyde 3-phosphate dehydrogenase (phosphorylating): Lj0g3v0105409.1, Lj3g3v0950150.1, Lj4g3v1388980.1, Lj5g3v2152680.1, Lj5g3v2152680.2, Lj5g3v2152680.3.
3. 3-Phospho-D-glyceroyl phosphate <=> 3-Phospho-D-glycerate. ATP + 3-Phospho-D-glycerate <=> ADP + 3-Phospho-D-glyceroyl phosphate (R01512, EC 2.7.2.3). Catalysed by phosphoglycerate kinase: Lj0g3v0081089.1, Lj3g3v0950490.1, Lj3g3v0950490.2, Lj3g3v0950510.2.
4. 3-Phospho-D-glycerate <=> 2-Phospho-D-glycerate. 2-Phospho-D-glycerate <=> 3-Phospho-D-glycerate (R01518, EC 5.4.2.11, 5.4.2.12). Catalysed by 2,3-bisphosphoglycerate-dependent phosphoglycerate mutase: Lj0g3v0032249.1, Lj0g3v0105939.1, Lj1g3v0638730.1, Lj1g3v0638730.2, Lj4g3v2820090.1; 2,3-bisphosphoglycerate-independent phosphoglycerate mutase: Lj1g3v2570560.1, Lj1g3v2570560.2, Lj1g3v2570560.3, Lj3g3v0461640.1; 2,3-bisphosphoglycerate-dependent phosphoglycerate mutase: Lj0g3v0212439.1, Lj0g3v0212449.1, Lj0g3v0212449.2.
5. 2-Phospho-D-glycerate <=> Phosphoenolpyruvate. 2-Phospho-D-glycerate <=> Phosphoenolpyruvate + H2O (R00658, EC 4.2.1.11). Catalysed by enolase 1/2/3: Lj0g3v0293939.1, Lj0g3v0293939.2, Lj0g3v0334549.1, Lj1g3v3902700.1, Lj1g3v3902700.2, Lj1g3v4694440.1, Lj2g3v3336150.1, Lj2g3v3336150.2, Lj4g3v1597160.1.

Name of this pathway: Biosynthesis of amino acids - Lotus japonicus
KEGG pathway lja01230
Class: Pathway map

This map presents a modular architecture of the biosynthesis pathways of twenty amino acids, which may be viewed as consisting of the core part and its extensions. The core part is the KEGG module for conversion of three-carbon compounds from glyceraldehyde-3P to pyruvate, together with the pathways around serine and glycine. This KEGG module is the most conserved one in the KEGG MODULE database and is found in almost all the completely sequenced genomes. The extensions are the pathways containing the reaction modules RM001, RM033, RM032, and RM002 for biosynthesis of branched-chain amino acids (left) and basic amino acids (bottom), and the pathways for biosynthesis of histidine and aromatic amino acids (top right). It is interesting to note that the so-called essential amino acids that cannot be synthesized in human and other organisms generally appear in these extensions. Furthermore, the bottom extension of basic amino acids appears to be most divergent containing multiple pathways for lysine biosynthesis and multiple gene sets for arginine biosynthesis.
